Arnold2014_fum2_Cntl_Loopless_100220 (HAHerrmann/FluxSamplingCol0Fum2): Calvin-Benson cycle, glycolysis
Organism: Arabidopsis thaliana
4 reactions and 13 genes.

reaction | equation | compartment | EC | gene rule | PMID
PGAK_h: PGA kinase | 3-Phosphoglycerate + ATP <=> ADP + 3-Phospho-D-glyceroyl phosphate | chloroplast | 2.7.2.3 | PGK1 or AT1G56190 | -
TPI_h: TP isomerase | Glyceraldehyde 3-phosphate <=> Dihydroxyacetone phosphate | chloroplast | 5.3.1.1 | 2*(TPI or TIM) | -
FBPA_h: FBP aldolase | Glyceraldehyde 3-phosphate + Dihydroxyacetone phosphate <=> Fructose 1,6-bisphosphate | chloroplast | 4.1.2.13 | 4*(PDE345 or FBA5 or FBA8 or FBA2 or FBA4 or FBA1) | -
FBPase_h | H2O, water + Fructose 1,6-bisphosphate => Orthophosphate + Fructose 6-phosphate | chloroplast | 3.1.3.11 | 4*(HCEF1) | -